Cardiolipin Biosynthesis CL(18:1(9Z)/22:5(4Z,7Z,10Z,13Z,16Z)/14:0/22:5(4Z,7Z,10Z,13Z,16Z)) (SMP0293361, PW298987)

Organism: Mus musculus
Category: Metabolite Pathway / Metabolic
Propagated by homology from PW217615

Summary:
Cardiolipin (CL) is an important component of the inner mitochondrial membrane where it constitutes about 20% of the total lipid composition. It is essential for the optimal function of numerous enzymes that are involved in mitochondrial energy metabolism (Wikipedia). Cardiolipin biosynthesis occurs mainly in the mitochondria, but there also exists an alternative synthesis route for CDP-diacylglycerol that takes place in the endoplasmic reticulum. This second route may supplement this pathway. All membrane-localized enzymes are coloured dark green in the image. First, dihydroxyacetone phosphate (or glycerone phosphate) from glycolysis is used by the cytosolic enzyme glycerol-3-phosphate dehydrogenase [NAD(+)] to synthesize sn-glycerol 3-phosphate. Second, the mitochondrial outer membrane enzyme glycerol-3-phosphate acyltransferase esterifies an acyl-group to the sn-1 position of sn-glycerol 3-phosphate to form 1-acyl-sn-glycerol 3-phosphate (lysophosphatidic acid or LPA). Third, the enzyme 1-acyl-sn-glycerol-3-phosphate acyltransferase converts LPA into phosphatidic acid (PA or 1,2-diacyl-sn-glycerol 3-phosphate) by esterifying an acyl-group to the sn-2 position of the glycerol backbone. PA is then transferred to the inner mitochondrial membrane to continue cardiolipin synthesis. Fourth, magnesium-dependent phosphatidate cytidylyltransferase catalyzes the conversion of PA into CDP-diacylglycerol. Fifth, CDP-diacylglycerol--glycerol-3-phosphate 3-phosphatidyltransferase synthesizes phosphatidylglycerophosphate (PGP). Sixth, phosphatidylglycerophosphatase and protein-tyrosine phosphatase dephosphorylates PGP to form phosphatidylglycerol (PG). Last, cardiolipin synthase catalyzes the synthesis of cardiolipin by transferring a phosphatidyl group from a second CDP-diacylglycerol to PG. It requires a divalent metal cation cofactor.

Proteins:
Glycerol-3-phosphate dehydrogenase [NAD(+)], cytoplasmic (Gpd1, P13707); Glycerol-3-phosphate dehydrogenase [NAD(+)], cytoplasmic (Gpd1, Q5DTS5); 1-Acyl-sn-glycerol-3-phosphate acyltransferase epsilon (Agpat5, Q9D1E8); 1-acyl-sn-glycerol-3-phosphate acyltransferase epsilon (Agpat5, Q8CGN6); Phosphatidate cytidylyltransferase 2 (Cds2, Q99L43); Phosphatidate cytidylyltransferase 2 (Cds2, Q6NSU1); CDP-diacylglycerol--glycerol-3-phosphate 3-phosphatidyltransferase, mitochondrial (Pgs1, Q8BHF7); CDP-diacylglycerol--glycerol-3-phosphate 3-phosphatidyltransferase, mitochondrial (Pgs1, Q8R4R7); Phosphatidylglycerophosphatase and protein-tyrosine phosphatase 1 (Ptpmt1, Q66GT5); Phosphatidylglycerophosphatase and protein-tyrosine phosphatase 1 (Ptpmt1, Q9D622); Glycerol-3-phosphate acyltransferase; Cardiolipin synthase

Genes in the diagram:
Gpam, Crls1

Metabolites:
CDP-DG(18:1(9Z)/22:5(4Z,7Z,10Z,13Z,16Z)); Coenzyme A; Cytidine monophosphate; Cytidine triphosphate; Dihydroxyacetone phosphate; Glycerol 3-phosphate; Hydrogen Ion; LysoPA(18:1(9Z)/0:0); NAD; NADH; Oleoyl-CoA; Osbondoyl-CoA; PA(18:1(9Z)/22:5(4Z,7Z,10Z,13Z,16Z)); PG(16:0/16:0); PGP(18:1(9Z)/22:5(4Z,7Z,10Z,13Z,16Z)); Phosphate; Pyrophosphate; Water

Reactions among these elements:
1. Dihydroxyacetone phosphate + NADH => Glycerol 3-phosphate + NAD; enzyme: Glycerol-3-phosphate dehydrogenase [NAD(+)], cytoplasmic (Gpd1)
2. Oleoyl-CoA + Glycerol 3-phosphate => Coenzyme A + LysoPA(18:1(9Z)/0:0); enzyme: Glycerol-3-phosphate acyltransferase (Gpam), glycerol-3-phosphate acyltransferase
3. LysoPA(18:1(9Z)/0:0) + Osbondoyl-CoA => PA(18:1(9Z)/22:5(4Z,7Z,10Z,13Z,16Z)) + Coenzyme A; enzyme: 1-Acyl-sn-glycerol-3-phosphate acyltransferase epsilon (Agpat5)
4. Cytidine triphosphate + PA(18:1(9Z)/22:5(4Z,7Z,10Z,13Z,16Z)) => Pyrophosphate + CDP-DG(18:1(9Z)/22:5(4Z,7Z,10Z,13Z,16Z)); enzyme: Phosphatidate cytidylyltransferase 2 (Cds2)
5. CDP-DG(18:1(9Z)/22:5(4Z,7Z,10Z,13Z,16Z)) + Glycerol 3-phosphate => PGP(18:1(9Z)/22:5(4Z,7Z,10Z,13Z,16Z)) + Cytidine monophosphate; enzyme: CDP-diacylglycerol--glycerol-3-phosphate 3-phosphatidyltransferase, mitochondrial (Pgs1)

References:
PMID 3027100, PMID 3755721, PMID 3015943, PMID 1721057, PMID 16682971, PMID 16141072